One subsystem of 5C01 (sirno/niche_expansion_data), a genome-scale metabolic model of an organism or community that the file does not name: 4 reactions and 4 genes.
The model file names no subsystems; reactions are grouped by the subsystem or pathway that their identifiers have in BiGG, VMH, KEGG or MetaCyc, so a group may be only a fragment of its pathway.

1. Glycine C acetyltransferase  irreversible, EC 2.3.1.37
   L-2-Amino-3-oxobutanoate + CoA => Acetyl-CoA + Glycine  (cytosol)
   Genes: SEED_fig_1060_9_peg_4258

2. HSDx, EC 1.1.1.3
   L-Homoserine + NAD+ <=> L-Aspartate 4-semialdehyde + H+ + NADH  (cytosol)
   Genes: SEED_fig_1060_9_peg_2681

3. L-allo-Threonine Aldolase, EC 4.1.2.5
   L-Allo-threonine => Acetaldehyde + Glycine  (cytosol)
   Genes: SEED_fig_1060_9_peg_3151 or SEED_fig_1060_9_peg_340

4. Threonine aldolase, EC 4.1.2.5
   L-Threonine => Acetaldehyde + Glycine  (cytosol)
   Genes: SEED_fig_1060_9_peg_3151 or SEED_fig_1060_9_peg_340

Genes: SEED_fig_1060_9_peg_4258, SEED_fig_1060_9_peg_2681, SEED_fig_1060_9_peg_3151, SEED_fig_1060_9_peg_340

Subsystem: Glycine, serine, alanine, and threonine metabolism